One subsystem of Enterobacter-Hormaechei (paromita98/RECONSTRUCTION-OF-GENOME-SCALE-METABOLIC-MODEL), a genome-scale metabolic model of Enterobacter hormaechei: 3 reactions and 2 genes.

1. ATP:D-mannose 6-phosphotransferase, EC 2.7.1.7
   ATP + D-Mannose -> H+ + ADP + D-mannose-6-phosphate  (cytosol)
   Genes: NZ_CP035385_1_976570_977472

2. D-mannose-6-phosphate aldose-ketose-isomerase, EC 5.3.1.8
   D-mannose-6-phosphate <-> D-fructose-6-phosphate  (cytosol)
   Genes: NZ_CP035385_1_2106797_2105625

3. D-mannose-6-phosphate aldose-ketose-isomerase, EC 5.3.1.8
   D-mannose-6-phosphate <-> 6-O-phosphonato-beta-D-fructofuranose  (cytosol)
   Genes: NZ_CP035385_1_2106797_2105625

Genes: NZ_CP035385_1_2106797_2105625, NZ_CP035385_1_976570_977472

Subsystem: PWY3O-1743